felinine and 3-methyl-3-sulfanylbutan-1-ol biosynthesis in an organism or community that the file does not name
Subsystem of Andres (Talon-Jost/SynCom), a genome-scale metabolic model of an organism or community that the file does not name. It holds 8 reactions and 7 genes.

- H2O + GSH -> L-Glutamate + Cys-Gly in the cytosol. glutathione gamma-glutamylaminopeptidase (EC 3.4.19.13), encoded by gnl_DSMZ_unitig_0_quiver_consensus_5940337_5941956 or gnl_DSMZ_unitig_0_quiver_consensus_863820_865259.
- H2O + L-Cysteine -> H+ + Pyruvate + NH3 + H2S in the cytosol. L-Cysteine hydrogen-sulfide-lyase (deaminating; pyruvate-forming) (EC 4.4.1.13, 4.4.1.6, 4.4.1.8), encoded by gnl_DSMZ_unitig_0_quiver_consensus_2224877_2225908 or gnl_DSMZ_unitig_0_quiver_consensus_4082513_4083709 or gnl_DSMZ_unitig_0_quiver_consensus_586561_585299.
- H2O + L-Cystine <-> Pyruvate + NH3 + Thiocysteine in the cytosol. L-Cystine L-Cysteine-lyase (deaminating) (EC 4.4.1.13, 4.4.1.6, 4.4.1.8), encoded by gnl_DSMZ_unitig_0_quiver_consensus_2224877_2225908 or gnl_DSMZ_unitig_0_quiver_consensus_4082513_4083709 or gnl_DSMZ_unitig_0_quiver_consensus_586561_585299.
- H2O + Cystathionine -> Pyruvate + NH3 + Homocysteine in the cytosol. Cystathionine L-homocysteine-lyase (deaminating) (EC 4.4.1.13, 4.4.1.6, 4.4.1.8), encoded by gnl_DSMZ_unitig_0_quiver_consensus_2224730_2225908 or gnl_DSMZ_unitig_0_quiver_consensus_4082513_4083709 or gnl_DSMZ_unitig_0_quiver_consensus_586552_585299.
- H2O + Selenocystathionine -> Pyruvate + NH3 + Selenohomocysteine in the cytosol. Selenocystathionine L-homocysteine-lyase (deaminating) (EC 4.4.1.13, 4.4.1.6, 4.4.1.8), encoded by gnl_DSMZ_unitig_0_quiver_consensus_2224730_2225908 or gnl_DSMZ_unitig_0_quiver_consensus_4082513_4083709 or gnl_DSMZ_unitig_0_quiver_consensus_586552_585299.
- H2O + H+ + S-Alkyl-L-cysteine -> Pyruvate + NH3 + Alkyl thiol in the cytosol. S-Alkyl-L-cysteine alkylthiol-lyase (deaminating) (EC 4.4.1.13, 4.4.1.6, 4.4.1.8), encoded by gnl_DSMZ_unitig_0_quiver_consensus_2224730_2225908 or gnl_DSMZ_unitig_0_quiver_consensus_4082513_4083709 or gnl_DSMZ_unitig_0_quiver_consensus_586552_585299.
- H2O + H+ + S-Aryl-L-cysteine -> Pyruvate + NH3 + RSH in the cytosol. RS-CH2-CH(NH3+)COO- thiol-lyase (deaminating) (EC 4.4.1.13, 4.4.1.6, 4.4.1.8), encoded by gnl_DSMZ_unitig_0_quiver_consensus_2224730_2225908 or gnl_DSMZ_unitig_0_quiver_consensus_4082513_4083709 or gnl_DSMZ_unitig_0_quiver_consensus_586552_585299.
- H2O + (2R)-2-azaniumyl-4-{[(2R)-2-azaniumyl-2-carboxylatoethyl]sulfanyl}butanoate -> Pyruvate + NH3 + Homocysteine in the cytosol. L-cystathionine L-homocysteine-lyase (deaminating; pyruvate-forming) (EC 4.4.1.13, 4.4.1.6, 4.4.1.8), encoded by gnl_DSMZ_unitig_0_quiver_consensus_2224730_2225908 or gnl_DSMZ_unitig_0_quiver_consensus_4082513_4083709 or gnl_DSMZ_unitig_0_quiver_consensus_586552_585299.